Oscillatoria-nigro-viridis (paromita98/RECONSTRUCTION-OF-GENOME-SCALE-METABOLIC-MODEL): D-sorbitol degradation I
Organism: an organism or community that the file does not name
5 reactions.

1. D-Glucitol:NAD+ 2-oxidoreductase (rxn00634_c0), EC 1.1.1.14
   NAD + Sorbitol <=> H+ + NADH + D-Fructose  (cytosol)
   KEGG R00875; MetaNetX MNXR104283

2. ATP:D-fructose 6-phosphotransferase (rxn00547_c0), EC 2.7.1.4
   ATP + D-Fructose => H+ + ADP + D-fructose-6-phosphate  (cytosol)
   KEGG R00760; MetaNetX MNXR106668

3. ATP:D-fructose 6-phosphotransferase (rxn15081_c0), EC 2.7.1.4
   ATP + D-Fructose => H+ + ADP + 6-O-phosphonato-beta-D-fructofuranose  (cytosol)

4. L-iditol:NAD+ 2-oxidoreductase (rxn04943_c0), EC 1.1.1.14
   NAD + L-Iditol <=> H+ + NADH + L-Sorbose  (cytosol)
   KEGG R07145; MetaNetX MNXR110845

5. ATP:D-fructose 6-phosphotransferase (rxn15435_c0), EC 2.7.1.4
   ATP + FRUCTOSE => H+ + ADP + 6-O-phosphonato-beta-D-fructofuranose  (cytosol)